Latilactobacillus_curvatus_ELA214117__testmultiplegenomes.RAST.fbamodel (TheMEMOLab/SalmonMicrobialGenomeAtlas_SMGA): One carbon pool by folate
Organism: Latilactobacillus curvatus
9 reactions and 6 genes.
The model file names no subsystems; reactions are grouped by the subsystem or pathway that their identifiers have in BiGG, VMH, KEGG or MetaCyc, so a group may be only a fragment of its pathway.

1. 5,10-methylenetetrahydrofolate:NADP+ oxidoreductase, EC 1.5.1.5
   NADP + 5-10-Methylenetetrahydrofolate <-> NADPH + 5-10-Methenyltetrahydrofolate  (cytosol_0)
   Genes: Latilactobacillus_curvatus_ELA214117__testmultiplegenomes.RAST.CDS.159

2. 5,10-Methenyltetrahydrofolate 5-hydrolase(decyclizing), EC 3.5.4.9
   H2O + 5-10-Methenyltetrahydrofolate <-> H+ + 10-Formyltetrahydrofolate  (cytosol_0)
   Genes: Latilactobacillus_curvatus_ELA214117__testmultiplegenomes.RAST.CDS.159

3. rxn03005, EC 2.1.2.2
   2 H+ + Tetrahydrofolate + N-Formyl-GAR <-> H2O + 5-10-Methenyltetrahydrofolate + GAR  (cytosol_0)
   Genes: Latilactobacillus_curvatus_ELA214117__testmultiplegenomes.RAST.CDS.171

4. S Aminomethyldihydrolipoylprotein 6S tetrahydrofolate aminomethyltransferase ammonia forming, EC 2.1.2.10
   H2O + 5-10-Methenyltetrahydrofolate <-> H+ + 5-Formyltetrahydrofolate  (cytosol_0)
   Genes: Latilactobacillus_curvatus_ELA214117__testmultiplegenomes.RAST.CDS.375

5. 5-Formyltetrahydrofolate cyclo-ligase (ADP-forming), EC 6.3.3.2
   ATP + 5-Formyltetrahydrofolate -> ADP + Phosphate + 5-10-Methenyltetrahydrofolate  (cytosol_0)
   Genes: Latilactobacillus_curvatus_ELA214117__testmultiplegenomes.RAST.CDS.527

6. Formate:tetrahydrofolate ligase (ADP-forming), EC 6.3.4.3
   ATP + Formate + Tetrahydrofolate -> ADP + Phosphate + 10-Formyltetrahydrofolate  (cytosol_0)
   Genes: Latilactobacillus_curvatus_ELA214117__testmultiplegenomes.RAST.CDS.758

7. 5,6,7,8-Tetrahydrofolate:NADP+ oxidoreductase, EC 1.5.1.3
   NADP + Tetrahydrofolate <-> NADPH + H+ + Dihydrofolate  (cytosol_0)
   Genes: Latilactobacillus_curvatus_ELA214117__testmultiplegenomes.RAST.CDS.704

8. Dihydrofolate:NADP+ oxidoreductase, EC 1.5.1.3
   NADP + Dihydrofolate <-> NADPH + H+ + Folate  (cytosol_0)
   Genes: Latilactobacillus_curvatus_ELA214117__testmultiplegenomes.RAST.CDS.704

9. 5-methyltetrahydrofolate:NADP+ oxidoreductase, EC 1.5.1.20
   H+ + NADPH + 5-10-Methylenetetrahydrofolate -> NADP + 5-Methyltetrahydrofolate  (cytosol_0)
   Genes: unknown gene